Phosphonate and phosphinate metabolism in Lactiplantibacillus plantarum
Subsystem of Lactobacillus plantarum strain RI-408 (Tjmoutinho/Lactobacillus), a genome-scale metabolic model of Lactiplantibacillus plantarum. It holds 3 reactions and 3 genes.
The model file names no subsystems; reactions are grouped by the subsystem or pathway that their identifiers have in BiGG, VMH, KEGG or MetaCyc, so a group may be only a fragment of its pathway.

1. CTP:ethanolamine-phosphate cytidylyltransferase, EC 2.7.7.14
   CTP + Ciliatine <=> PPi + H+ + CMPciliatine  (cytosol)
   Genes: 1590_._366_._peg_._2168

2. (2-Aminoethyl)phosphonate:pyruvate aminotransferase, EC 2.6.1.37
   Pyruvate + Ciliatine <=> L-Alanine + Phosphonoacetaldehyde  (cytosol)
   Genes: 1590_._366_._peg_._2843

3. 2-Phosphonoacetaldehyde phosphonohydrolase, EC 3.11.1.1
   H2O + Phosphonoacetaldehyde => Phosphate + H+ + Acetaldehyde  (cytosol)
   Genes: 1590_._366_._peg_._2842

Genes: 1590_._366_._peg_._2168, 1590_._366_._peg_._2842, 1590_._366_._peg_._2843